One subsystem of AGORA2 Cutibacterium acnes HL074PA1, a genome-scale metabolic model of Cutibacterium acnes HL074PA1, version 2.01: 17 reactions and 25 genes.

1. NAD Kinase, EC 2.7.1.23
   ATP + Nicotinamide adenine dinucleotide => ADP + proton + Nicotinamide adenine dinucleotide phosphate  (cytosol)
   Genes: WP_002519392.1 or HMPREF9574_RS03580

2. NAD kinase (dTTP), EC 2.7.1.23
   dTTP + Nicotinamide adenine dinucleotide => dTDP + proton + Nicotinamide adenine dinucleotide phosphate  (cytosol)
   Genes: WP_002519392.1 or HMPREF9574_RS03580

3. NADP phosphatase, EC 3.1.3.-, 3.1.3.1, 3.1.3.2
   Water + Nicotinamide adenine dinucleotide phosphate => Nicotinamide adenine dinucleotide + hydrogenphosphate  (cytosol)
   Genes: WP_032508844.1

4. nicotinamide-nucleotide adenylyltransferase, EC 2.7.7.1, 2.7.7.18
   ATP + proton + NMN => Nicotinamide adenine dinucleotide + Diphosphate  (cytosol)
   Genes: (HMPREF9574_RS09775 or WP_002516532.1) or HMPREF9574_RS06150

5. NMN phosphatase, EC 3.1.3.2
   ADP + proton + NMN => ATP + N-Ribosylnicotinamide  (cytosol)
   Genes: HMPREF9574_RS10755

6. Purine-Nucleoside Phosphorylase, EC 2.4.2.-, 2.4.2.1
   hydrogenphosphate + N-Ribosylnicotinamide <=> proton + Nicotinamide + alpha-D-Ribose 1-phosphate  (cytosol)
   Genes: HMPREF9574_RS09660 or WP_002519602.1

7. nicotinamidase, EC 3.5.1.19
   Water + Nicotinamide => Nicotinate + Ammonium  (cytosol)
   Genes: HMPREF9574_RS05460 or WP_002515543.1

8. NAPRTase, EC 2.4.2.11
   proton + Nicotinate + 5-Phospho-alpha-D-ribose 1-diphosphate => Nicotinate D-ribonucleotide + Diphosphate  (cytosol)
   Genes: HMPREF9574_RS09845 or WP_002516151.1

9. Nicotinate-Nucleotide Adenylyltransferase, EC 2.7.7.1, 2.7.7.18
   ATP + proton + Nicotinate D-ribonucleotide => Deamino-NAD+ + Diphosphate  (cytosol)
   Genes: 765076.3.1138_4.peg

10. NAD synthase (nh3), EC 6.3.1.5, 6.3.5.1
   ATP + Deamino-NAD+ + Ammonium => AMP + proton + Nicotinamide adenine dinucleotide + Diphosphate  (cytosol)
   Genes: 765076.3.1988.peg

11. NAD Synthase (Glutamine-Hydrolysing), EC 6.3.5.1
   ATP + Deamino-NAD+ + L-glutamine + Water => AMP + L-glutamate + proton + Nicotinamide adenine dinucleotide + Diphosphate  (cytosol)
   Genes: HMPREF9574_RS02190

12. Nicotinate-nucleotide dimethylbenzimidazole phosphoribosyltransferase, EC 2.4.2.21
   5,6-Dimethylbenzimidazole + Nicotinate D-ribonucleotide => N1-(5-Phospho-alpha-D-ribosyl)-5,6-dimethylbenzimidazole + proton + Nicotinate  (cytosol)
   Genes: HMPREF9574_RS07260 or HMPREF9574_RS05655 or WP_002518760.1

13. nucleotide phosphatase, EC 2.4.2.1
   proton + Nicotinate + alpha-D-Ribose 1-phosphate <=> Nicotinate D-ribonucleoside + hydrogenphosphate  (cytosol)
   Genes: HMPREF9574_RS09660 or WP_002519602.1

14. Nicotinate D-Ribonucleotide Phosphohydrolase, EC 3.1.3.-, 3.1.3.5
   Water + Nicotinate D-ribonucleotide => Nicotinate D-ribonucleoside + hydrogenphosphate  (cytosol)
   Genes: HMPREF9574_RS03060 or HMPREF9574_RS03055 or HMPREF9574_RS03065

15. Nicotinamide-D-Ribonucleotide Amidohydrolase, EC 3.5.1.42
   Water + NMN <=> Ammonium + Nicotinate D-ribonucleotide  (cytosol)
   Genes: WP_002517003.1

16. NAD(P) transhydrogenase (B-specific), EC 1.6.1.1
   Nicotinamide adenine dinucleotide + Nicotinamide adenine dinucleotide phosphate - reduced <=> Nicotinamide adenine dinucleotide - reduced + Nicotinamide adenine dinucleotide phosphate  (cytosol)
   Genes: HMPREF9574_RS01820 or HMPREF9574_RS01815

17. NAD(P) transhydrogenase, EC 1.6.1.1
   2 proton [extracellular space] + Nicotinamide adenine dinucleotide - reduced [cytosol] + Nicotinamide adenine dinucleotide phosphate [cytosol] => 2 proton [cytosol] + Nicotinamide adenine dinucleotide [cytosol] + Nicotinamide adenine dinucleotide phosphate - reduced [cytosol]
   Genes: HMPREF9574_RS01815 and HMPREF9574_RS01820

Subsystem: NAD metabolism